One subsystem of agita_genomic (mishakula-group/Dechloromonas_agitata_GSM), a genome-scale metabolic model of an organism or community that the file does not name: 44 reactions and 4 genes.

1. Butanoate:CoA ligase (AMP-forming), EC 6.2.1.3
   ATP-c0 + CoA-c0 + Butyrate -> PPi-c0 + H+-c0 + AMP-c0 + Butyryl-CoA-c0  (cytosol)
   Genes: NZ_KI912532_1_2278586_2280244 or NZ_KI912532_1_615450_613840

2. fatty-acid--CoA ligase (Iso-C16:1), EC 6.2.1.3
   ATP-c0 + CoA-c0 + Fatty acid (Iso-C16-c0 <-> PPi-c0 + H+-c0 + AMP-c0 + Iso-C16:1 CoA  (cytosol)
   Genes: NZ_KI912532_1_2278586_2280244 or NZ_KI912532_1_615450_613840

3. fatty-acid--CoA ligase (anteiso-C17:1), EC 6.2.1.3
   ATP-c0 + CoA-c0 + Fatty acid (Anteiso-C17-c0 <-> PPi-c0 + H+-c0 + AMP-c0 + Anteiso-C17:1 CoA  (cytosol)
   Genes: NZ_KI912532_1_2278586_2280244 or NZ_KI912532_1_615450_613840

4. fatty-acid--CoA ligase (Iso-C17:1), EC 6.2.1.3
   ATP-c0 + CoA-c0 + Fatty acid (Iso-C17-c0 <-> PPi-c0 + H+-c0 + AMP-c0 + Iso-C17:1 CoA  (cytosol)
   Genes: NZ_KI912532_1_2278586_2280244 or NZ_KI912532_1_615450_613840

5. 2,5-dioxopentanoate:NADP+ 5-oxidoreductase, EC 1.2.1.26
   H2O-c0 + NADP-c0 + 2,5-Dioxopentanoate <-> 2 H+-c0 + 2-Oxoglutarate-c0 + NADPH-c0  (cytosol)
   Genes: NZ_KI912532_1_1338042_1336603 or NZ_KI912532_1_1972421_1970919

6. 3-aminopropanal:NAD+ oxidoreductase, EC 1.2.1.5
   2 H+-c0 + NADH-c0 + beta-Alanine-c0 <-> H2O-c0 + NAD-c0 + 3-Aminopropanal-c0  (cytosol)
   Genes: NZ_KI912532_1_1338042_1336603 or NZ_KI912532_1_1972421_1970919

7. Acetaldehyde:NAD+ oxidoreductase, EC 1.2.1.5
   H2O-c0 + NAD-c0 + Acetaldehyde-c0 -> 2 H+-c0 + NADH-c0 + Acetate-c0  (cytosol)
   Genes: NZ_KI912532_1_1338042_1336603 or NZ_KI912532_1_1972421_1970919

8. 2-Propyn-1-al:NAD+ oxidoreductase, EC 1.2.1.3, 1.1.1.70
   H2O-c0 + NAD-c0 + 2-Propyn-1-al <-> 2 H+-c0 + NADH-c0 + Propynoate  (cytosol)
   Genes: NZ_KI912532_1_1338042_1336603 or NZ_KI912532_1_1972421_1970919

9. 4-Trimethylammoniobutanal:NAD+ 1-oxidoreductase, EC 1.2.1.47
   H2O-c0 + NAD-c0 + 4-Trimethylammoniobutanal <-> 2 H+-c0 + NADH-c0 + gamma-butyrobetaine-c0  (cytosol)
   Genes: NZ_KI912532_1_1338042_1336603 or NZ_KI912532_1_1972421_1970919

10. 3,4-Dihydroxyphenylacetaldehyde:NAD+ oxidoreductase, EC 1.2.1.29
   H2O-c0 + NAD-c0 + Protocatechuatealdehyde-c0 <-> 2 H+-c0 + NADH-c0 + Homoprotocatechuate-c0  (cytosol)
   Genes: NZ_KI912532_1_1338042_1336603 or NZ_KI912532_1_1972421_1970919

11. (S)-Methylmalonate semialdehyde:NAD+ oxidoreductase, EC 1.2.1.3, 1.1.1.70
   H2O-c0 + NAD-c0 + 3-Oxo-2-methylpropanoate-c0 <-> 2 H+-c0 + NADH-c0 + Methylmalonate-c0  (cytosol)
   Genes: NZ_KI912532_1_1338042_1336603 or NZ_KI912532_1_1972421_1970919

12. Imidazole acetaldehyde:NAD+ oxidoreductase, EC 1.2.1.3, 1.1.1.70
   H2O-c0 + NAD-c0 + Imidazole acetaldehyde-c0 <-> 2 H+-c0 + NADH-c0 + 4-Imidazoleacetate-c0  (cytosol)
   Genes: NZ_KI912532_1_1338042_1336603 or NZ_KI912532_1_1972421_1970919

13. 3alpha,7alpha-Dihydroxy-5beta-cholestan-26-al:NAD+ oxidoreductase, EC 1.2.1.3, 1.1.1.70
   H2O-c0 + NAD-c0 + 3alpha,7alpha-Dihydroxy-5beta-cholestan-26-al <-> 2 H+-c0 + NADH-c0 + 3alpha,7alpha-Dihydroxy-5beta-cholestanate  (cytosol)
   Genes: NZ_KI912532_1_1338042_1336603 or NZ_KI912532_1_1972421_1970919

14. 3,4-Dihydroxymandelaldehyde:NAD+ oxidoreductase, EC 1.2.1.5
   H2O-c0 + NAD-c0 + 3,4-Dihydroxymandelaldehyde-c0 <-> 2 H+-c0 + NADH-c0 + Dihydroxymandelic acid  (cytosol)
   Genes: NZ_KI912532_1_1338042_1336603 or NZ_KI912532_1_1972421_1970919

15. 3-Methoxy-4-hydroxyphenylglycolaldehyde:NAD+ oxidoreductase, EC 1.2.1.5
   H2O-c0 + NAD-c0 + 3-Methoxy-4-hydroxyphenylglycolaldehyde <-> 2 H+-c0 + NADH-c0 + Vanillylmandelic acid  (cytosol)
   Genes: NZ_KI912532_1_1338042_1336603 or NZ_KI912532_1_1972421_1970919

16. 5-Hydroxyindoleacetaldehyde:NAD+ oxidoreductase, EC 1.2.1.3, 1.1.1.70
   H2O-c0 + NAD-c0 + 5-Hydroxyindoleacetaldehyde-c0 <-> 2 H+-c0 + NADH-c0 + 5-Hydroxyindoleacetate  (cytosol)
   Genes: NZ_KI912532_1_1338042_1336603 or NZ_KI912532_1_1972421_1970919

17. N4-Acetylaminobutanal:NAD+ oxidoreductase, EC 1.2.1.3, 1.1.1.70
   H2O-c0 + NAD-c0 + N4-Acetylaminobutanal-c0 <-> 2 H+-c0 + NADH-c0 + 4-Acetamidobutanoate-c0  (cytosol)
   Genes: NZ_KI912532_1_1338042_1336603 or NZ_KI912532_1_1972421_1970919

18. Chloroacetaldehyde:NAD+ oxidoreductase, EC 1.2.1.3, 1.1.1.70
   H2O-c0 + NAD-c0 + 2-Chloroethanal <-> 2 H+-c0 + NADH-c0 + Chloroacetic acid  (cytosol)
   Genes: NZ_KI912532_1_1338042_1336603 or NZ_KI912532_1_1972421_1970919

19. Aldehyde:NAD+ oxidoreductase, EC 1.2.1.3, 1.1.1.70
   H2O-c0 + NAD-c0 + Perillaldehyde <-> 2 H+-c0 + NADH-c0 + Perillic acid  (cytosol)
   Genes: NZ_KI912532_1_1338042_1336603 or NZ_KI912532_1_1972421_1970919

20. 1-octanal dehydrogenase (NAD+), EC 1.2.1.3, 1.1.1.70
   H2O-c0 + NAD-c0 + octanal-c0 <-> 2 H+-c0 + NADH-c0 + octanoate-c0  (cytosol)
   Genes: NZ_KI912532_1_1338042_1336603 or NZ_KI912532_1_1972421_1970919

21. fatty aldehyde dehydrogenase, EC 1.2.1.3, 1.1.1.70
   H2O-c0 + NAD-c0 + octanal-c0 <-> 2 H+-c0 + NADH-c0 + octanoate-c0  (cytosol)
   Genes: NZ_KI912532_1_1338042_1336603 or NZ_KI912532_1_1972421_1970919

22. 3-Butyn-1-al:NAD+ oxidoreductase, EC 1.2.1.3, 1.1.1.70
   H2O-c0 + NAD-c0 + 3-Butyn-1-al <-> 2 H+-c0 + NADH-c0 + 3-Butynoate  (cytosol)
   Genes: NZ_KI912532_1_1338042_1336603 or NZ_KI912532_1_1972421_1970919

23. octanoyl-CoA ligase, EC 6.2.1.3
   ATP-c0 + CoA-c0 + octanoate-c0 -> PPi-c0 + H+-c0 + AMP-c0 + Octanoyl-CoA-c0  (cytosol)
   Genes: NZ_KI912532_1_2278586_2280244 or NZ_KI912532_1_615450_613840

24. D-Glyceraldehyde:NAD+ oxidoreductase, EC 1.2.1.3, 1.1.1.70
   H2O-c0 + NAD-c0 + D-Glyceraldehyde-c0 -> 2 H+-c0 + NADH-c0 + Glycerate-c0  (cytosol)
   Genes: NZ_KI912532_1_1338042_1336603 or NZ_KI912532_1_1972421_1970919

25. 4-Aminobutyraldehyde:NAD+ oxidoreductase, EC 1.2.1.3, 1.1.1.70
   H2O-c0 + NADP-c0 + 4-Aminobutanal-c0 -> 2 H+-c0 + NADPH-c0 + GABA-c0  (cytosol)
   Genes: NZ_KI912532_1_1338042_1336603 or NZ_KI912532_1_1972421_1970919

26. 4-aminobutanal:NAD+ 1-oxidoreductase, EC 1.2.1.3, 1.1.1.70
   H2O-c0 + NAD-c0 + 4-Aminobutanal-c0 -> 2 H+-c0 + NADH-c0 + GABA-c0  (cytosol)
   Genes: NZ_KI912532_1_1338042_1336603 or NZ_KI912532_1_1972421_1970919

27. Indole-3-acetaldehyde:NAD+ oxidoreductase, EC 1.2.1.3, 1.1.1.70
   H2O-c0 + NAD-c0 + Indoleacetaldehyde-c0 -> 2 H+-c0 + NADH-c0 + Indoleacetate-c0  (cytosol)
   Genes: NZ_KI912532_1_1338042_1336603 or NZ_KI912532_1_1972421_1970919 Closed in the default model.

28. Palmitate:CoA ligase (AMP-forming), EC 6.2.1.3
   ATP-c0 + CoA-c0 + Palmitate-c0 -> PPi-c0 + H+-c0 + AMP-c0 + Palmitoyl-CoA-c0  (cytosol)
   Genes: NZ_KI912532_1_2278586_2280244 or NZ_KI912532_1_615450_613840

29. FACOAL170(anteiso), EC 6.2.1.3
   ATP-c0 + CoA-c0 + fa12 -> PPi-c0 + AMP-c0 + fa12coa  (cytosol)
   Genes: NZ_KI912532_1_2278586_2280244 or NZ_KI912532_1_615450_613840

30. FACOAL170(ISO), EC 6.2.1.3
   ATP-c0 + CoA-c0 + fa11 -> PPi-c0 + AMP-c0 + fa11coa  (cytosol)
   Genes: NZ_KI912532_1_2278586_2280244 or NZ_KI912532_1_615450_613840

31. acyl-coenzyme A ligase, EC 6.2.1.3
   ATP-c0 + CoA-c0 + Myristic acid -> PPi-c0 + H+-c0 + AMP-c0 + Myristoyl-CoA-c0  (cytosol)
   Genes: NZ_KI912532_1_2278586_2280244 or NZ_KI912532_1_615450_613840

32. fatty-acid-CoA ligase (decanoate transport via vectoral Co-A coupling), EC 6.2.1.3
   ATP-c0 [cytosol] + CoA-c0 [cytosol] + H+-e0 [extracellular] + Decanoate [extracellular] -> PPi-c0 [cytosol] + 2 H+-c0 [cytosol] + AMP-c0 [cytosol] + Decanoyl-CoA-c0 [cytosol]
   Genes: NZ_KI912532_1_2278586_2280244 or NZ_KI912532_1_615450_613840

33. fatty-acid-CoA ligase (dodecanoate transport via vectoral Co-A coupling), EC 6.2.1.3
   ATP-c0 [cytosol] + CoA-c0 [cytosol] + H+-e0 [extracellular] + ddca [extracellular] -> PPi-c0 [cytosol] + 2 H+-c0 [cytosol] + AMP-c0 [cytosol] + Lauroyl-CoA-c0 [cytosol]
   Genes: NZ_KI912532_1_2278586_2280244 or NZ_KI912532_1_615450_613840

34. fatty-acid-CoA ligase (tetradecanoate transport via vectoral Co-A coupling), EC 6.2.1.3
   ATP-c0 [cytosol] + CoA-c0 [cytosol] + H+-e0 [extracellular] + Myristic acid [extracellular] -> PPi-c0 [cytosol] + 2 H+-c0 [cytosol] + AMP-c0 [cytosol] + Myristoyl-CoA-c0 [cytosol]
   Genes: NZ_KI912532_1_2278586_2280244 or NZ_KI912532_1_615450_613840

35. fatty-acid-CoA ligase (tetradecenoate transport via vectoral Co-A coupling), EC 6.2.1.3
   ATP-c0 [cytosol] + CoA-c0 [cytosol] + H+-e0 [extracellular] + tetradecenoate [extracellular] -> PPi-c0 [cytosol] + H+-c0 [cytosol] + AMP-c0 [cytosol] + Tetradecenoyl-CoA [cytosol]
   Genes: NZ_KI912532_1_2278586_2280244 or NZ_KI912532_1_615450_613840

36. fatty-acid-CoA ligase (hexadecanoate transport via vectoral Co-A coupling), EC 6.2.1.3
   ATP-c0 [cytosol] + CoA-c0 [cytosol] + H+-e0 [extracellular] + Palmitate-e0 [extracellular] -> PPi-c0 [cytosol] + 2 H+-c0 [cytosol] + AMP-c0 [cytosol] + Palmitoyl-CoA-c0 [cytosol]
   Genes: NZ_KI912532_1_2278586_2280244 or NZ_KI912532_1_615450_613840

37. fatty-acid-CoA ligase (hexadecenoate transport via vectoral Co-A coupling), EC 6.2.1.3
   ATP-c0 [cytosol] + CoA-c0 [cytosol] + H+-e0 [extracellular] + hexadecenoate [extracellular] -> PPi-c0 [cytosol] + H+-c0 [cytosol] + AMP-c0 [cytosol] + Hexadecenoyl-CoA [cytosol]
   Genes: NZ_KI912532_1_2278586_2280244 or NZ_KI912532_1_615450_613840

38. fatty-acid-CoA ligase (octadecanoate transport via vectoral Co-A coupling), EC 6.2.1.3
   ATP-c0 [cytosol] + CoA-c0 [cytosol] + H+-e0 [extracellular] + ocdca-e0 [extracellular] -> PPi-c0 [cytosol] + 2 H+-c0 [cytosol] + AMP-c0 [cytosol] + strcoa-c0 [cytosol]
   Genes: NZ_KI912532_1_2278586_2280244 or NZ_KI912532_1_615450_613840

39. fatty-acid-CoA ligase (octadecenoate transport via vectoral Co-A coupling), EC 6.2.1.3
   ATP-c0 [cytosol] + CoA-c0 [cytosol] + H+-e0 [extracellular] + octadecenoate [extracellular] -> PPi-c0 [cytosol] + H+-c0 [cytosol] + AMP-c0 [cytosol] + Octadecenoyl-CoA [cytosol]
   Genes: NZ_KI912532_1_2278586_2280244 or NZ_KI912532_1_615450_613840

40. fatty-acid-CoA ligase (hexanoate transport via vectoral Co-A coupling), EC 6.2.1.3
   ATP-c0 [cytosol] + CoA-c0 [cytosol] + H+-e0 [extracellular] + Hexanoate-e0 [extracellular] -> PPi-c0 [cytosol] + 2 H+-c0 [cytosol] + AMP-c0 [cytosol] + Hexanoyl-CoA [cytosol]
   Genes: NZ_KI912532_1_2278586_2280244 or NZ_KI912532_1_615450_613840

41. fatty-acid-CoA ligase (octanoate transport via vectoral Co-A coupling), EC 6.2.1.3
   ATP-c0 [cytosol] + CoA-c0 [cytosol] + H+-e0 [extracellular] + octanoate-e0 [extracellular] -> PPi-c0 [cytosol] + 2 H+-c0 [cytosol] + AMP-c0 [cytosol] + Octanoyl-CoA-c0 [cytosol]
   Genes: NZ_KI912532_1_2278586_2280244 or NZ_KI912532_1_615450_613840

42. acyl-coenzyme A ligase, EC 6.2.1.3
   ATP-c0 + CoA-c0 + ocdca-c0 -> PPi-c0 + H+-c0 + AMP-c0 + strcoa-c0  (cytosol)
   Genes: NZ_KI912532_1_2278586_2280244 or NZ_KI912532_1_615450_613840

43. acyl-coenzyme A ligase, EC 6.2.1.3
   ATP-c0 + CoA-c0 + ddca -> PPi-c0 + H+-c0 + AMP-c0 + Lauroyl-CoA-c0  (cytosol)
   Genes: NZ_KI912532_1_2278586_2280244 or NZ_KI912532_1_615450_613840

44. fatty-acid--CoA ligase (decanoate), peroxisomal, EC 6.2.1.3
   ATP-c0 + CoA-c0 + Decanoate -> PPi-c0 + H+-c0 + AMP-c0 + Decanoyl-CoA-c0  (cytosol)
   Genes: NZ_KI912532_1_2278586_2280244 or NZ_KI912532_1_615450_613840

Genes: NZ_KI912532_1_1338042_1336603, NZ_KI912532_1_1972421_1970919, NZ_KI912532_1_2278586_2280244, NZ_KI912532_1_615450_613840

Subsystem: ceramide and sphingolipid recycling and degradation (yeast)